A KEGG organism pathway
Organism: Curtobacterium sp. YC1 (Prokaryotes > Bacteria > Actinomycetota > Curtobacterium)
The steps and any description are KEGG's general ones. This genome's genes are matched to them by orthology.
Only part of this genome's gene assignments is listed here.

## Reaction sequence 1
(1) Glycine + Lipoylprotein <=> [Protein]-S8-aminomethyldihydrolipoyllysine + CO2 (R03425, EC 1.4.4.2). Catalysed by glycine cleavage system P protein (glycine dehydrogenase): gcvP (I8920_04045).
(2) [Protein]-S8-aminomethyldihydrolipoyllysine + Tetrahydrofolate <=> Dihydrolipoylprotein + 5,10-Methylenetetrahydrofolate + Ammonia (R04125, EC 2.1.2.10). Catalysed by glycine cleavage system T protein (aminomethyltransferase): gcvT (I8920_04035).
(3) Dihydrolipoylprotein => Lipoylprotein. Dihydrolipoylprotein + NAD+ <=> Lipoylprotein + NADH + H+ (R03815, EC 1.8.1.4). Catalysed by dihydrolipoyl dehydrogenase: lpdA (I8920_07200).
(4) From the substrate of step 2: Glycine + Tetrahydrofolate => Ammonia + 5,10-Methylenetetrahydrofolate. Glycine + Tetrahydrofolate + NAD+ <=> 5,10-Methylenetetrahydrofolate + Ammonia + CO2 + NADH + H+ (R01221, EC 1.4.1.27). Catalysed by glycine cleavage system P protein (glycine dehydrogenase): gcvP; dihydrolipoyl dehydrogenase: lpdA; glycine cleavage system T protein (aminomethyltransferase): gcvT; glycine cleavage system H protein: gcvH (I8920_04040).

## Further reactions
L-Serine => Pyruvate. L-Serine <=> Pyruvate + Ammonia (R00220, EC 4.3.1.19). Catalysed by threonine dehydratase: I8920_03735.
O-Phospho-L-serine => L-Serine. O-Phospho-L-serine + H2O <=> L-Serine + Orthophosphate (R00582, EC 3.1.3.3). Catalysed by phosphoserine phosphatase: serB (I8920_08235).
L-Threonine => 2-Oxobutanoate. L-Threonine <=> 2-Oxobutanoate + Ammonia (R00996, EC 4.3.1.19). Catalysed by threonine dehydratase: I8920_03735.
2-Phospho-D-glycerate <=> 3-Phospho-D-glycerate (R01518, EC 5.4.2.11). Catalysed by 2,3-bisphosphoglycerate-dependent phosphoglycerate mutase: I8920_13810.

The pathway described above: Glycine, serine and threonine metabolism - Curtobacterium sp. YC1
KEGG pathway cuy00260
Class: Metabolism > Amino acid metabolism

Serine is derived from 3-phospho-D-glycerate, an intermediate of glycolysis, and glycine is derived from serine. Threonine is an essential amino acid, which animals cannot synthesize. In bacteria and plants, threonine is derived from aspartate.

## Modules complete in this genome
Glycine cleavage system (M00621)
